One subsystem of AGORA2 Pseudomonas stutzeri T13, a genome-scale metabolic model of Pseudomonas stutzeri T13, version 2.01: 18 reactions and 3 genes.
Reactions are grouped by the subsystem they have in other AGORA2 strains.

1. Hydrolysis of L-alanyl-L-aspartate, EC 3.4.11.23
   L-alanyl-L-aspartate + H2O <=> L-alanine + L-aspartate  (cytoplasm)
   Genes: B319_RS0117200 or B319_RS0113875 or B319_RS0107845

2. Hydrolysis of L-alanyl-L-glutamine, EC 3.4.11.23
   L-alanyl-L-glutamine + H2O <=> L-alanine + L-glutamine  (cytoplasm)
   Genes: B319_RS0117200 or B319_RS0113875 or B319_RS0107845

3. Hydrolysis of L-alanyl-L-glutamate, EC 3.4.11.23
   L-alanyl-L-glutamate + H2O <=> L-alanine + L-glutamate  (cytoplasm)
   Genes: B319_RS0117200 or B319_RS0113875 or B319_RS0107845

4. Hydrolysis of L-alanylglycine, EC 3.4.11.23
   L-alanylglycine + H2O <=> L-alanine + Glycine  (cytoplasm)
   Genes: B319_RS0117200 or B319_RS0113875 or B319_RS0107845

5. Hydrolysis of L-alanyl-L-histidine, EC 3.4.11.23
   L-alanyl-L-histidine + H2O <=> L-alanine + L-histidine  (cytoplasm)
   Genes: B319_RS0117200 or B319_RS0113875 or B319_RS0107845

6. Hydrolysis of L-alanyl-L-leucine, EC 3.4.11.23
   L-alanyl-L-leucine + H2O <=> L-alanine + L-leucine  (cytoplasm)
   Genes: B319_RS0117200 or B319_RS0113875 or B319_RS0107845

7. Hydrolysis of L-alanyl-L-threonine, EC 3.4.11.23
   L-alanyl-L-threonine + H2O <=> L-alanine + L-threonine  (cytoplasm)
   Genes: B319_RS0117200 or B319_RS0113875 or B319_RS0107845

8. Hydrolysis of L-methionyl-L-alanine, EC 3.4.11.23
   H2O + L-methionyl-L-alanine <=> L-alanine + L-methionine  (cytoplasm)
   Genes: B319_RS0117200 or B319_RS0113875 or B319_RS0107845

9. Hydrolysis of Glycyl-L-methionine, EC 3.4.11.23
   Glycyl-L-methionine + H2O <=> Glycine + L-methionine  (cytoplasm)
   Genes: B319_RS0117200 or B319_RS0113875 or B319_RS0107845

10. Hydrolysis of Glycyl-L-asparagine, EC 3.4.11.23
   Glycyl-L-asparagine + H2O <=> L-asparagine + Glycine  (cytoplasm)
   Genes: B319_RS0117200 or B319_RS0113875 or B319_RS0107845

11. Hydrolysis of Glycyl-L-aspartate, EC 3.4.11.23
   Glycyl-L-aspartate + H2O <=> L-aspartate + Glycine  (cytoplasm)
   Genes: B319_RS0117200 or B319_RS0113875 or B319_RS0107845

12. Hydrolysis of Glycyl-L-glutamine, EC 3.4.11.23
   Glycyl-L-glutamine + H2O <=> L-glutamine + Glycine  (cytoplasm)
   Genes: B319_RS0117200 or B319_RS0113875 or B319_RS0107845

13. Hydrolysis of Glycyl-L-glutamate, EC 3.4.11.23
   Glycyl-L-glutamate + H2O <=> L-glutamate + Glycine  (cytoplasm)
   Genes: B319_RS0117200 or B319_RS0113875 or B319_RS0107845

14. Hydrolysis of Glycylleucine, EC 3.4.11.2
   Glycylleucine + H2O <=> Glycine + L-leucine  (cytoplasm)
   Genes: B319_RS0117200 or B319_RS0113875 or B319_RS0107845

15. Hydrolysis of Glycylphenylalanine, EC 3.4.11.2
   Glycylphenylalanine + H2O <=> Glycine + L-phenylalanine  (cytoplasm)
   Genes: B319_RS0117200 or B319_RS0113875 or B319_RS0107845

16. Hydrolysis of Prolylglycine, EC 3.4.13.18
   Glycylproline + H2O <=> Glycine + L-proline  (cytoplasm)
   Genes: B319_RS0117200 or B319_RS0113875 or B319_RS0107845

17. Hydrolysis of Glycyl-L-tyrosine, EC 3.4.11.23
   Glycyl-L-tyrosine + H2O <=> Glycine + L-tyrosine  (cytoplasm)
   Genes: B319_RS0117200 or B319_RS0113875 or B319_RS0107845

18. Gly-Cys aminopeptidase
   Gly-Cys + H2O => L-cysteine + Glycine  (cytoplasm)
   Genes: B319_RS0117200 or B319_RS0113875 or B319_RS0107845

Subsystem: Peptide metabolism